2702.476 (emmamglass/bacterialvaginosis_interactions): Propanoate metabolism
Organism: Gardnerella vaginalis
5 reactions and 6 genes.
The model file names no subsystems; reactions are grouped by the subsystem or pathway that their identifiers have in BiGG, VMH, KEGG or MetaCyc, so a group may be only a fragment of its pathway.
Identifiers like gvh:HMPREF9231_0976 are KEGG genes, often of other species, which seem to stand in for this genome's matching genes.

1. ATP:propanoate phosphotransferase, EC 2.7.2.1, 2.7.2.15
   Propionate + ATP <-> Propionyl phosphate + ADP  (cytosol)
   Genes: gvh:HMPREF9231_0976

2. PTAALT-RXN, EC 2.3.1.-, 2.3.1.222, 2.3.1.8
   Phosphate + Propionyl-CoA <-> CoA + Propionyl phosphate  (cytosol)
   Genes: gvh:HMPREF9231_0975

3. Propane-1,2-diol:NAD+ oxidoreductase, EC 1.1.1.77
   1,2-Propanediol + NAD <-> L-Lactaldehyde + NADH + H+  (cytosol)
   Genes: gvh:HMPREF9231_0868

4. 2-Hydroxybutyrate:NAD+ oxidoreductase, EC 1.1.1.27
   2-Hydroxybutyrate + NAD <-> NADH + H+ + 2-Oxobutyrate  (cytosol)
   Genes: gvg:HMPREF0421_20527 or gva:HMPREF0424_0663

5. 2-Oxobutanoate formate lyase, EC 2.3.1.-, 2.3.1.54
   CoA + 2-Oxobutyrate <-> Formate + Propionyl-CoA  (cytosol)
   Genes: gvg:HMPREF0421_20633